4-oxopentanoate degradation in an organism or community that the file does not name
Subsystem of filtered-Reactions.tbl (DriesClose/Validation-PaRMMoSaHN), a genome-scale metabolic model of an organism or community that the file does not name. It holds 29 reactions and 5 genes.

- CoA + 3-Oxoadipyl-CoA -> Acetyl-CoA + Succinyl-CoA in the cytosol. Succinyl-CoA:acetyl-CoA C-acyltransferase (EC 2.3.1.9, 2.3.1.16), encoded by HFBJIN_02335 or HFBJIN_18645. KEGG R00829; MetaNetX MNXR94967.
- Acetyl-CoA + Propionyl-CoA <-> CoA + 2-Methylacetoacetyl-CoA in the cytosol. acetyl-CoA:propanoyl-CoA 2-C-acetyltransferase (EC 2.3.1.9, 2.3.1.16), encoded by HFBJIN_02335 or HFBJIN_18645. KEGG R00927; MetaNetX MNXR95195.
- Acetyl-CoA + Butyryl-CoA <-> CoA + 3-Oxohexanoyl-CoA in the cytosol. butanoyl-CoA:acetyl-CoA C-butanoyltransferase (EC 2.3.1.9, 2.3.1.16), encoded by HFBJIN_02335 or HFBJIN_18645. KEGG R01177; MetaNetX MNXR95196.
- H+ + NADPH + 3-Oxohexanoyl-CoA <-> NADP + (R)-Hydroxyhexanoyl-CoA in the cytosol. (3R)-3-Hydroxyacyl-CoA:NADP+ oxidoreductase (EC 1.1.1.36), encoded by HFBJIN_05825 or HFBJIN_19930.
- Acetyl-CoA + Octanoyl-CoA <-> CoA + 3-Oxodecanoyl-CoA in the cytosol. Octanoyl-CoA:acetyl-CoA C-acyltransferase (EC 2.3.1.9, 2.3.1.16), encoded by HFBJIN_02335 or HFBJIN_18645. KEGG R03778; MetaNetX MNXR95198.
- H+ + NADPH + 3-Oxodecanoyl-CoA <-> NADP + (R)-Hydroxydecanoyl-CoA in the cytosol. (3R)-3-Hydroxyacyl-CoA:NADP+ oxidoreductase (EC 1.1.1.36), encoded by HFBJIN_05825 or HFBJIN_19930.
- Acetyl-CoA + Myristoyl-CoA <-> CoA + 3-Oxopalmitoyl-CoA in the cytosol. myristoyl-CoA:acetylCoA C-myristoyltransferase (EC 2.3.1.9, 2.3.1.16), encoded by HFBJIN_02335 or HFBJIN_18645. KEGG R03991; MetaNetX MNXR95203.
- Acetyl-CoA + Decanoyl-CoA <-> CoA + 3-Oxododecanoyl-CoA in the cytosol. Decanoyl-CoA:acetyl-CoA C-acyltransferase (EC 2.3.1.9, 2.3.1.16), encoded by HFBJIN_02335 or HFBJIN_18645. KEGG R04742; MetaNetX MNXR95200.
- H+ + NADPH + 3-Oxododecanoyl-CoA <-> NADP + (R)-3-Hydroxydodecanoyl-CoA in the cytosol. (R)-Hydroxyacyl-CoA:NADP oxidoreductase (EC 1.1.1.36), encoded by HFBJIN_05825 or HFBJIN_19930.
- Acetyl-CoA + Hexanoyl-CoA <-> CoA + 3-Oxooctanoyl-CoA in the cytosol. Hexanoyl-CoA:acetyl-CoA C-acyltransferase (EC 2.3.1.9, 2.3.1.16), encoded by HFBJIN_02335 or HFBJIN_18645. KEGG R04747; MetaNetX MNXR109092.
- H+ + NADPH + 3-Oxooctanoyl-CoA <-> NADP + (R)-Hydroxyoctanoyl-CoA in the cytosol. (3R)-3-Hydroxyacyl-CoA:NADP+ oxidoreductase (EC 1.1.1.36), encoded by HFBJIN_05825 or HFBJIN_19930.
- CoA + Benzoyl acetyl-CoA <-> H+ + Acetyl-CoA + Benzoyl-CoA in the cytosol. rxn03796 (EC 2.3.1.9, 2.3.1.16), encoded by HFBJIN_02335 or HFBJIN_18645. KEGG R05506; MetaNetX MNXR109642.
- Acetyl-CoA + Acyl-CoA <-> CoA + 3-Oxoacyl-CoA in the cytosol. Acyl-CoA:acetyl-CoA C-acyltransferase (EC 2.3.1.9, 2.3.1.16), encoded by HFBJIN_02335 or HFBJIN_18645. KEGG R00391; MetaNetX MNXR100928.
- NADP + (R)-3-Hydroxyacyl-CoA <-> H+ + NADPH + 3-Oxoacyl-CoA in the cytosol. (3R)-3-Hydroxyacyl-CoA:NADP+ oxidoreductase (EC 1.1.1.36), encoded by HFBJIN_05825 or HFBJIN_19930. KEGG R01779; MetaNetX MNXR107165.
- Acetyl-CoA + Lauroyl-CoA <-> CoA + 3-Oxotetradecanoyl-CoA in the cytosol. Lauroyl-CoA:acetyl-CoA C-acyltransferase (EC 2.3.1.9, 2.3.1.16), encoded by HFBJIN_02335 or HFBJIN_18645. KEGG R03858; MetaNetX MNXR95201.
- H+ + NADPH + 3-Oxotetradecanoyl-CoA <-> NADP + (R)-3-hydroxytetradecanoyl-coa in the cytosol. (3R)-3-Hydroxyacyl-CoA:NADP+ oxidoreductase (EC 1.1.1.36), encoded by HFBJIN_05825 or HFBJIN_19930.
- Acetyl-CoA + OPC6-CoA <-> CoA + 3-Oxo-OPC8-CoA in the cytosol. rxn07681 (EC 2.3.1.9, 2.3.1.16), encoded by HFBJIN_02335 or HFBJIN_18645. KEGG R07891; MetaNetX MNXR111474.
- Acetyl-CoA + OPC4-CoA <-> CoA + 3-Oxo-OPC6-CoA in the cytosol. rxn07685 (EC 2.3.1.9, 2.3.1.16), encoded by HFBJIN_02335 or HFBJIN_18645. KEGG R07895; MetaNetX MNXR111478.
- Acetyl-CoA + (+)-7-Isojasmonic acid CoA <-> CoA + 3-Oxo-OPC4-CoA in the cytosol. rxn07689 (EC 2.3.1.9, 2.3.1.16), encoded by HFBJIN_02335 or HFBJIN_18645. KEGG R07899; MetaNetX MNXR111482.
- Acetyl-CoA + (4Z,7Z,10Z,13Z,16Z,19Z)-Docosahexaenoyl-CoA <-> CoA + (6Z,9Z,12Z,15Z,18Z,21Z)-3-Oxotetracosahexa-6,9,12,15,18,21-enoyl-CoA in the cytosol. rxn07727 (EC 2.3.1.9, 2.3.1.16), encoded by HFBJIN_02335 or HFBJIN_18645. KEGG R07937; MetaNetX MNXR111520.
- Acetyl-CoA + (4Z,7Z,10Z,13Z,16Z)-Docosapentaenoyl-CoA <-> CoA + (6Z,9Z,12Z,15Z,18Z)-3-Oxotetracosapenta-6,9,12,15,18-enoyl-CoA in the cytosol. rxn07743 (EC 2.3.1.9, 2.3.1.16), encoded by HFBJIN_02335 or HFBJIN_18645. KEGG R07953; MetaNetX MNXR111536.
- CoA + 7-Methyl-3-oxo-6-octenoyl-CoA <-> Acetyl-CoA + 5-Methylhex-4-enoyl-CoA in the cytosol. 7-methyl-3-oxo-6-octenoyl-CoA:acetyl-CoA C-acyltransferase (EC 2.3.1.9, 2.3.1.16), encoded by HFBJIN_02335 or HFBJIN_18645. KEGG R08091; MetaNetX MNXR111670.
- CoA + 5-Methyl-3-oxo-4-hexenoyl-CoA <-> H+ + Acetyl-CoA + Dimethylacryloyl-CoA in the cytosol. 3-methylcrotonyl-CoA:acetyl-CoA C-acyltransferase (EC 2.3.1.9, 2.3.1.16), encoded by HFBJIN_02335 or HFBJIN_18645. KEGG R08095; MetaNetX MNXR111674.
- ATP + CoA + Butyrate -> PPi + H+ + AMP + Butyryl-CoA in the cytosol. Butanoate:CoA ligase (AMP-forming) (EC 6.2.1.3), no gene assigned. KEGG R01176; MetaNetX MNXR106852.
- CoA + 3alpha,7alpha-Dihydroxy-5beta-24-oxocholestanoyl-CoA -> Propionyl-CoA + Chenodeoxyglycocholoyl-CoA in the cytosol. acetyl-CoA C-acyltransferase, putative / 3-ketoacyl-CoA thiolase, putative (EC 2.3.1.9, 2.3.1.16), encoded by HFBJIN_02335 or HFBJIN_18645.
- CoA + 3-Oxostearoyl-CoA -> H+ + Acetyl-CoA + Palmitoyl-CoA in the cytosol. 3-ketoacyl-CoA thiolase (EC 2.3.1.9, 2.3.1.16), encoded by HFBJIN_02335 or HFBJIN_18645.
- NAD + M_3_Hydroxybutyryl_CoA <-> 2 H+ + NADH + Acetoacetyl-CoA in the cytosol. 3_Hydroxybutyryl_CoA_reductase (EC 1.1.1.36), encoded by HFBJIN_05825 or HFBJIN_19930.
- H+ + NADPH + Acetoacetyl-CoA -> NADP + (R)-3-Hydroxybutanoyl-CoA in the cytosol. (R)-3-Hydroxybutanoyl-CoA:NADP+ oxidoreductase (EC 1.1.1.36), encoded by HFBJIN_05825 or HFBJIN_19930. KEGG R01977; MetaNetX MNXR107256.
- 2 H+ + NADPH + Acetoacetyl-CoA -> NADP + 3-Hydroxybutanoyl-CoA in the cytosol. (S)-3-Hydroxybutanoyl-CoA:NADP+ oxidoreductase (EC 1.1.1.157), encoded by HFBJIN_01740 or HFBJIN_05825 or HFBJIN_19930. KEGG R05576; MetaNetX MNXR109694.